Cardiolipin Biosynthesis CL(a-13:0/i-13:0/21:0/a-21:0) (SMP0433504)

Organism: Mus musculus
Category: Metabolite Pathway / Metabolic

Summary
Cardiolipin (CL) is an important component of the inner mitochondrial membrane where it constitutes about 20% of the total lipid composition. It is essential for the optimal function of numerous enzymes that are involved in mitochondrial energy metabolism (Wikipedia). Cardiolipin biosynthesis occurs mainly in the mitochondria, but there also exists an alternative synthesis route for CDP-diacylglycerol that takes place in the endoplasmic reticulum. This second route may supplement this pathway. All membrane-localized enzymes are coloured dark green in the image. First, dihydroxyacetone phosphate (or glycerone phosphate) from glycolysis is used by the cytosolic enzyme glycerol-3-phosphate dehydrogenase [NAD(+)] to synthesize sn-glycerol 3-phosphate. Second, the mitochondrial outer membrane enzyme glycerol-3-phosphate acyltransferase esterifies an acyl-group to the sn-1 position of sn-glycerol 3-phosphate to form 1-acyl-sn-glycerol 3-phosphate (lysophosphatidic acid or LPA). Third, the enzyme 1-acyl-sn-glycerol-3-phosphate acyltransferase converts LPA into phosphatidic acid (PA or 1,2-diacyl-sn-glycerol 3-phosphate) by esterifying an acyl-group to the sn-2 position of the glycerol backbone. PA is then transferred to the inner mitochondrial membrane to continue cardiolipin synthesis. Fourth, magnesium-dependent phosphatidate cytidylyltransferase catalyzes the conversion of PA into CDP-diacylglycerol. Fifth, CDP-diacylglycerol--glycerol-3-phosphate 3-phosphatidyltransferase synthesizes phosphatidylglycerophosphate (PGP). Sixth, phosphatidylglycerophosphatase and protein-tyrosine phosphatase dephosphorylates PGP to form phosphatidylglycerol (PG). Last, cardiolipin synthase catalyzes the synthesis of cardiolipin by transferring a phosphatidyl group from a second CDP-diacylglycerol to PG. It requires a divalent metal cation cofactor.

References
PMID 3027100, PMID 3755721, PMID 3015943, PMID 1721057, PMID 16682971, PMID 16141072